purine deoxyribonucleosides degradation II in Streptococcus danieliae
Subsystem of Streptococcus_danieliae_DSM22233.comb (thh32/MiMiC2), a genome-scale metabolic model of Streptococcus danieliae. It holds 11 reactions and 1 gene.
The model file names no subsystems; reactions are grouped by the subsystem or pathway that their identifiers have in BiGG, VMH, KEGG or MetaCyc, so a group may be only a fragment of its pathway.

1. Adenosine:phosphate alpha-D-ribosyltransferase (rxn01138_c0), EC 2.4.2.1
   Phosphate + Adenosine <-> Adenine + Ribose 1-phosphate  (cytosol)
   Genes: NODE_324_length_1300_cov_1.309894_917_210

2. Deoxyadenosine:orthophosphate ribosyltransferase (rxn01859_c0), EC 2.4.2.1
   Phosphate + Deoxyadenosine <-> Adenine + deoxyribose-1-phosphate  (cytosol)
   Genes: NODE_324_length_1300_cov_1.309894_917_210

3. Deoxyguanosine:orthophosphate ribosyltransferase (rxn01446_c0), EC 2.4.2.1
   Phosphate + Deoxyguanosine <-> Guanine + deoxyribose-1-phosphate  (cytosol)
   Genes: NODE_324_length_1300_cov_1.309894_917_210

4. guanosine:phosphate alpha-D-ribosyltransferase (rxn01548_c0), EC 2.4.2.1
   Phosphate + Guanosine <-> Guanine + Ribose 1-phosphate  (cytosol)
   Genes: NODE_324_length_1300_cov_1.309894_917_210

5. inosine:phosphate alpha-D-ribosyltransferase (rxn01358_c0), EC 2.4.2.1
   Phosphate + Inosine <-> Ribose 1-phosphate + HYXN  (cytosol)
   Genes: NODE_324_length_1300_cov_1.309894_917_210

6. Deoxyinosine:orthophosphate ribosyltransferase (rxn01985_c0), EC 2.4.2.1
   Phosphate + Deoxyinosine <-> HYXN + deoxyribose-1-phosphate  (cytosol)
   Genes: NODE_324_length_1300_cov_1.309894_917_210

7. deoxyuridine:orthophosphate 2-deoxy-D-ribosyltransferase (rxn01799_c0), EC 2.4.2.1
   Phosphate + Deoxyuridine <-> deoxyribose-1-phosphate + Uracil  (cytosol)
   Genes: NODE_324_length_1300_cov_1.309894_917_210

8. purine-nucleoside:phosphate ribosyltransferase (rxn01684_c0), EC 2.4.2.1
   Phosphate + Nebularine <-> Ribose 1-phosphate + Purine  (cytosol)
   Genes: NODE_324_length_1300_cov_1.309894_917_210

9. N-Ribosylnicotinamide:orthophosphate ribosyltransferase (rxn01646_c0), EC 2.4.2.1
   Phosphate + N-Ribosylnicotinamide -> H+ + Ribose 1-phosphate + Nicotinamide  (cytosol)
   Genes: NODE_324_length_1300_cov_1.309894_917_210

10. Nicotinate D-ribonucleoside:orthophosphate ribosyltransferase (rxn01647_c0), EC 2.4.2.1
   Phosphate + Nicotinate D-ribonucleoside -> H+ + Ribose 1-phosphate + Niacin  (cytosol)
   Genes: NODE_324_length_1300_cov_1.309894_917_210

11. Xanthosine:orthophosphate ribosyltransferase (rxn01649_c0), EC 2.4.2.1
   Phosphate + Xanthosine -> Ribose 1-phosphate + XAN  (cytosol)
   Genes: NODE_324_length_1300_cov_1.309894_917_210